One subsystem of 376_genome (pavan-kumar-s/community_modelling), a genome-scale metabolic model of an organism or community that the file does not name: 3 reactions and 2 genes.

reaction | equation | compartment | EC | gene rule | PMID
L-Leucine:2-oxoglutarate aminotransferase | 2-Oxoglutarate + L-Leucine <=> L-Glutamate + 4MOP | cytosol | 2.6.1.6, 2.6.1.42 | NODE_1_1523756_1524940 or NODE_10_176533_175523 | -
L-Valine:2-oxoglutarate aminotransferase | 2-Oxoglutarate + L-Valine <=> L-Glutamate + 3-Methyl-2-oxobutanoate | cytosol | 2.6.1.6, 2.6.1.42 | NODE_1_1523756_1524940 or NODE_10_176533_175523 | -
L-Isoleucine:2-oxoglutarate aminotransferase | 2-Oxoglutarate + L-Isoleucine <=> L-Glutamate + 3MOP | cytosol | 2.6.1.6, 2.6.1.42 | NODE_1_1523756_1524940 or NODE_10_176533_175523 | -

Genes: NODE_1_1523756_1524940, NODE_10_176533_175523

Subsystem: L-valine degradation III (oxidative Stickland reaction)